Glycolysis/gluconeogenesis in Erysipelotrichaceae nov ERR1022332
Subsystem of AGORA2 Erysipelotrichaceae nov ERR1022332, a genome-scale metabolic model of Erysipelotrichaceae nov ERR1022332, version 2.01. It holds 25 reactions and 51 genes.

1. 6-phospho-beta-glucosidase (6PHBG), EC 3.2.1.86
   Water + Salicin 6-phosphate => 2-(Hydroxymethyl)phenol + D-Glucose 6-phosphate  (cytosol)
   Genes: ERR1022332.contigs.RAST.CDS.1571 or ERR1022332.contigs.RAST.CDS.566 or ERR1022332.contigs.RAST.CDS.430 or ERR1022332.contigs.RAST.CDS.1841 or ERR1022332.contigs.RAST.CDS.673 or ERR1022332.contigs.RAST.CDS.1228 or ERR1022332.contigs.RAST.CDS.1191 or ERR1022332.contigs.RAST.CDS.1993 or ERR1022332.contigs.RAST.CDS.1761 or ERR1022332.contigs.RAST.CDS.1281 or ERR1022332.contigs.RAST.CDS.2250 or ERR1022332.contigs.RAST.CDS.1659 or ERR1022332.contigs.RAST.CDS.18 or ERR1022332.contigs.RAST.CDS.2276 or ERR1022332.contigs.RAST.CDS.2582 or ERR1022332.contigs.RAST.CDS.2636 or ERR1022332.contigs.RAST.CDS.1675 or ERR1022332.contigs.RAST.CDS.573 or ERR1022332.contigs.RAST.CDS.2266 or ERR1022332.contigs.RAST.CDS.635 or ERR1022332.contigs.RAST.CDS.392 or ERR1022332.contigs.RAST.CDS.798 or ERR1022332.contigs.RAST.CDS.1286 or ERR1022332.contigs.RAST.CDS.2534 or ERR1022332.contigs.RAST.CDS.624 or ERR1022332.contigs.RAST.CDS.2353 or ERR1022332.contigs.RAST.CDS.1700 or ERR1022332.contigs.RAST.CDS.1886 or ERR1022332.contigs.RAST.CDS.2263
   MetaNetX MNXR68225

2. alpha-D-Glucose 6-phosphate ketol-isomerase (G6PI), EC 5.3.1.9
   D-Glucose 6-phosphate <=> beta-D-glucose 6-phosphate  (cytosol)
   Genes: ERR1022332.contigs.RAST.CDS.1307
   MetaNetX MNXR69084

3. beta-D-Glucose 6-phosphate ketol-isomerase (G6PI3), EC 5.3.1.9
   beta-D-glucose 6-phosphate <=> D-Fructose 6-phosphate  (cytosol)
   Genes: ERR1022332.contigs.RAST.CDS.1307
   MetaNetX MNXR82946

4. Phosphofructokinase (PFK), EC 2.7.1.11
   ATP + D-Fructose 6-phosphate => ADP + D-Fructose 1,6-bisphosphate + proton  (cytosol)
   Genes: ERR1022332.contigs.RAST.CDS.1757 or ERR1022332.contigs.RAST.CDS.1174 or ERR1022332.contigs.RAST.CDS.1630 or ERR1022332.contigs.RAST.CDS.1140 or ERR1022332.contigs.RAST.CDS.2355
   MetaNetX MNXR102507

5. Fructose-Bisphosphate Aldolase (FBA), EC 4.1.2.13
   D-Fructose 1,6-bisphosphate <=> Dihydroxyacetone phosphate + Glyceraldehyde 3-phosphate  (cytosol)
   Genes: ERR1022332.contigs.RAST.CDS.641
   Rhea 14732; KEGG R01068; MetaNetX MNXR99459

6. Triose-Phosphate Isomerase (TPI), EC 5.3.1.1
   Dihydroxyacetone phosphate <=> Glyceraldehyde 3-phosphate  (cytosol)
   Genes: ERR1022332.contigs.RAST.CDS.522
   KEGG R01015; MetaNetX MNXR104918

7. Glyceraldehyde-3-Phosphate Dehydrogenase (GAPD), EC 1.2.1.12, 1.2.1.59
   Glyceraldehyde 3-phosphate + Nicotinamide adenine dinucleotide + hydrogenphosphate <=> 3-Phospho-D-glyceroyl phosphate + proton + Nicotinamide adenine dinucleotide - reduced  (cytosol)
   Genes: ERR1022332.contigs.RAST.CDS.122
   Rhea 10303; KEGG R01061; MetaNetX MNXR100040

8. Phosphoglycerate Kinase (PGK), EC 2.7.2.3
   3-Phospho-D-glycerate + ATP <=> 3-Phospho-D-glyceroyl phosphate + ADP  (cytosol)
   Genes: ERR1022332.contigs.RAST.CDS.521
   Rhea 14804; KEGG R01512; MetaNetX MNXR102538

9. Glucose-6-Phosphate Isomerase (PGI), EC 5.3.1.9
   D-Glucose 6-phosphate <=> D-Fructose 6-phosphate  (cytosol)
   Genes: ERR1022332.contigs.RAST.CDS.1307
   MetaNetX MNXR102535

10. Salicin 6 phosphate glucohydrolase (6PHBG2), EC 3.2.1.86
   Water + Salicin 6-phosphate => 2-(Hydroxymethyl)phenol + beta-D-glucose 6-phosphate  (cytosol)
   Genes: ERR1022332.contigs.RAST.CDS.1286 or ERR1022332.contigs.RAST.CDS.798 or ERR1022332.contigs.RAST.CDS.2266 or ERR1022332.contigs.RAST.CDS.392 or ERR1022332.contigs.RAST.CDS.635 or ERR1022332.contigs.RAST.CDS.2263 or ERR1022332.contigs.RAST.CDS.1886 or ERR1022332.contigs.RAST.CDS.624 or ERR1022332.contigs.RAST.CDS.2353 or ERR1022332.contigs.RAST.CDS.1700 or ERR1022332.contigs.RAST.CDS.2534 or ERR1022332.contigs.RAST.CDS.2582 or ERR1022332.contigs.RAST.CDS.2276 or ERR1022332.contigs.RAST.CDS.1659 or ERR1022332.contigs.RAST.CDS.18 or ERR1022332.contigs.RAST.CDS.2250 or ERR1022332.contigs.RAST.CDS.573 or ERR1022332.contigs.RAST.CDS.1675 or ERR1022332.contigs.RAST.CDS.2636 or ERR1022332.contigs.RAST.CDS.1281 or ERR1022332.contigs.RAST.CDS.1761 or ERR1022332.contigs.RAST.CDS.1993 or ERR1022332.contigs.RAST.CDS.430 or ERR1022332.contigs.RAST.CDS.566 or ERR1022332.contigs.RAST.CDS.1571 or ERR1022332.contigs.RAST.CDS.1191 or ERR1022332.contigs.RAST.CDS.1228 or ERR1022332.contigs.RAST.CDS.673 or ERR1022332.contigs.RAST.CDS.1841
   MetaNetX MNXR54928

11. Arbutin 6-phosphate glucohydrolase (AB6PGH), EC 3.2.1.86
   Arbutin 6-phosphate + Water => D-Glucose 6-phosphate + Hydroquinone  (cytosol)
   Genes: ERR1022332.contigs.RAST.CDS.1761 or ERR1022332.contigs.RAST.CDS.1993 or ERR1022332.contigs.RAST.CDS.1281 or ERR1022332.contigs.RAST.CDS.673 or ERR1022332.contigs.RAST.CDS.1228 or ERR1022332.contigs.RAST.CDS.1191 or ERR1022332.contigs.RAST.CDS.1841 or ERR1022332.contigs.RAST.CDS.1571 or ERR1022332.contigs.RAST.CDS.566 or ERR1022332.contigs.RAST.CDS.430 or ERR1022332.contigs.RAST.CDS.1886 or ERR1022332.contigs.RAST.CDS.2263 or ERR1022332.contigs.RAST.CDS.2534 or ERR1022332.contigs.RAST.CDS.2353 or ERR1022332.contigs.RAST.CDS.624 or ERR1022332.contigs.RAST.CDS.1700 or ERR1022332.contigs.RAST.CDS.1286 or ERR1022332.contigs.RAST.CDS.798 or ERR1022332.contigs.RAST.CDS.392 or ERR1022332.contigs.RAST.CDS.2266 or ERR1022332.contigs.RAST.CDS.635 or ERR1022332.contigs.RAST.CDS.1675 or ERR1022332.contigs.RAST.CDS.573 or ERR1022332.contigs.RAST.CDS.2636 or ERR1022332.contigs.RAST.CDS.2276 or ERR1022332.contigs.RAST.CDS.2582 or ERR1022332.contigs.RAST.CDS.2250 or ERR1022332.contigs.RAST.CDS.18 or ERR1022332.contigs.RAST.CDS.1659
   MetaNetX MNXR80352

12. Arbutin 6-phosphate glucohydrolase (AB6PGH2), EC 3.2.1.86
   Arbutin 6-phosphate + Water => beta-D-glucose 6-phosphate + Hydroquinone  (cytosol)
   Genes: ERR1022332.contigs.RAST.CDS.1281 or ERR1022332.contigs.RAST.CDS.1993 or ERR1022332.contigs.RAST.CDS.1761 or ERR1022332.contigs.RAST.CDS.1841 or ERR1022332.contigs.RAST.CDS.1191 or ERR1022332.contigs.RAST.CDS.673 or ERR1022332.contigs.RAST.CDS.1228 or ERR1022332.contigs.RAST.CDS.566 or ERR1022332.contigs.RAST.CDS.430 or ERR1022332.contigs.RAST.CDS.1571 or ERR1022332.contigs.RAST.CDS.2353 or ERR1022332.contigs.RAST.CDS.624 or ERR1022332.contigs.RAST.CDS.1700 or ERR1022332.contigs.RAST.CDS.2534 or ERR1022332.contigs.RAST.CDS.2263 or ERR1022332.contigs.RAST.CDS.1886 or ERR1022332.contigs.RAST.CDS.635 or ERR1022332.contigs.RAST.CDS.2266 or ERR1022332.contigs.RAST.CDS.392 or ERR1022332.contigs.RAST.CDS.798 or ERR1022332.contigs.RAST.CDS.1286 or ERR1022332.contigs.RAST.CDS.2636 or ERR1022332.contigs.RAST.CDS.573 or ERR1022332.contigs.RAST.CDS.1675 or ERR1022332.contigs.RAST.CDS.1659 or ERR1022332.contigs.RAST.CDS.18 or ERR1022332.contigs.RAST.CDS.2250 or ERR1022332.contigs.RAST.CDS.2582 or ERR1022332.contigs.RAST.CDS.2276
   MetaNetX MNXR79708

13. alcohol dehydrogenase (ethanol) (ALCD2x), EC 1.1.1.1, 1.1.1.71
   Ethanol + Nicotinamide adenine dinucleotide <=> Acetaldehyde + proton + Nicotinamide adenine dinucleotide - reduced  (cytosol)
   Genes: ERR1022332.contigs.RAST.CDS.758
   Rhea 25293; KEGG R00754; MetaNetX MNXR95725

14. 6-phospho-beta-glucosidase (BGLA1), EC 3.2.1.86
   6-Phospho-beta-D-glucosyl-(1,4)-D-glucose + Water => D-Glucose 6-phosphate + D-glucose  (cytosol)
   Genes: ERR1022332.contigs.RAST.CDS.1571 or ERR1022332.contigs.RAST.CDS.430 or ERR1022332.contigs.RAST.CDS.566 or ERR1022332.contigs.RAST.CDS.1841 or ERR1022332.contigs.RAST.CDS.673 or ERR1022332.contigs.RAST.CDS.1228 or ERR1022332.contigs.RAST.CDS.1191 or ERR1022332.contigs.RAST.CDS.1761 or ERR1022332.contigs.RAST.CDS.1993 or ERR1022332.contigs.RAST.CDS.1281 or ERR1022332.contigs.RAST.CDS.2250 or ERR1022332.contigs.RAST.CDS.1659 or ERR1022332.contigs.RAST.CDS.18 or ERR1022332.contigs.RAST.CDS.2276 or ERR1022332.contigs.RAST.CDS.2582 or ERR1022332.contigs.RAST.CDS.2636 or ERR1022332.contigs.RAST.CDS.1675 or ERR1022332.contigs.RAST.CDS.573 or ERR1022332.contigs.RAST.CDS.635 or ERR1022332.contigs.RAST.CDS.2266 or ERR1022332.contigs.RAST.CDS.392 or ERR1022332.contigs.RAST.CDS.798 or ERR1022332.contigs.RAST.CDS.1286 or ERR1022332.contigs.RAST.CDS.2534 or ERR1022332.contigs.RAST.CDS.1700 or ERR1022332.contigs.RAST.CDS.2353 or ERR1022332.contigs.RAST.CDS.624 or ERR1022332.contigs.RAST.CDS.1886 or ERR1022332.contigs.RAST.CDS.2263
   MetaNetX MNXR93692

15. aldose 1-epimerase (glucose), reversible (GALM1r), EC 5.1.3.3
   beta D-glucose <=> D-glucose  (cytosol)
   Genes: ERR1022332.contigs.RAST.CDS.2048
   MetaNetX MNXR93728

16. Hexokinase (D-Glucose:ATP) (HEX1), EC 2.7.1.1, 2.7.1.2
   ATP + D-glucose => ADP + D-Glucose 6-phosphate + proton  (cytosol)
   Genes: ERR1022332.contigs.RAST.CDS.2393
   Rhea 17828; KEGG R00299; MetaNetX MNXR100612

17. Enolase (ENO), EC 4.2.1.11
   D-Glycerate 2-phosphate <=> Water + Phosphoenolpyruvate  (cytosol)
   Genes: ERR1022332.contigs.RAST.CDS.206
   Rhea 10167; KEGG R00658; MetaNetX MNXR97932

18. Pyruvate Kinase (PYK), EC 2.7.1.40
   ADP + proton + Phosphoenolpyruvate => ATP + Pyruvate  (cytosol)
   Genes: ERR1022332.contigs.RAST.CDS.1897 or ERR1022332.contigs.RAST.CDS.1141
   Rhea 18160; KEGG R00200; MetaNetX MNXR103371

19. L-Lactate Dehydrogenase (LDH_L), EC 1.1.1.27
   L-lactate + Nicotinamide adenine dinucleotide <=> proton + Nicotinamide adenine dinucleotide - reduced + Pyruvate  (cytosol)
   Genes: ERR1022332.contigs.RAST.CDS.789
   Rhea 23447; KEGG R00703; MetaNetX MNXR101040

20. Pyruvate,phosphate dikinase. (PPDK), EC 2.7.9.1
   ATP + hydrogenphosphate + Pyruvate => AMP + proton + Phosphoenolpyruvate + Diphosphate  (cytosol)
   Genes: ERR1022332.contigs.RAST.CDS.292
   MetaNetX MNXR4389

21. fructose-1-phosphate kinase (FRUK), EC 2.7.1.56
   ATP + D-Fructose 1-phosphate => ADP + D-Fructose 1,6-bisphosphate + proton  (cytosol)
   Genes: ERR1022332.contigs.RAST.CDS.313 and unknown gene
   MetaNetX MNXR2301

22. glucose-1-phosphate adenylyltransferase (GLGC), EC 2.7.7.27
   ATP + D-Glucose 1-phosphate + proton => ADP alpha-D-glucoside(2-) + Diphosphate  (cytosol)
   Genes: ERR1022332.contigs.RAST.CDS.774 and ERR1022332.contigs.RAST.CDS.773
   MetaNetX MNXR33815

23. ATPD-glucose 6-phosphotransferase (HEXb), EC 2.7.1.1
   ATP + beta D-glucose => ADP + beta-D-glucose 6-phosphate + proton  (cytosol)
   Genes: ERR1022332.contigs.RAST.CDS.2393
   MetaNetX MNXR5673

24. Phosphofructokinase (PFK_2), EC 2.7.1.11
   ATP + D-Tagatose 6-phosphate => ADP + proton + D-Tagatose 1,6-biphosphate  (cytosol)
   Genes: (ERR1022332.contigs.RAST.CDS.313 and unknown gene) or (ERR1022332.contigs.RAST.CDS.2355 or ERR1022332.contigs.RAST.CDS.1140 or ERR1022332.contigs.RAST.CDS.1630 or ERR1022332.contigs.RAST.CDS.1174 or ERR1022332.contigs.RAST.CDS.1757)
   MetaNetX MNXR4173

25. Phosphoglycerate Mutase (PGM), EC 5.4.2.1, 5.4.2.11, 5.4.2.12
   D-Glycerate 2-phosphate <=> 3-Phospho-D-glycerate  (cytosol)
   Genes: ERR1022332.contigs.RAST.CDS.1627
   Rhea 15904; KEGG R01518; MetaNetX MNXR102547

Genes: ERR1022332.contigs.RAST.CDS.1571, ERR1022332.contigs.RAST.CDS.566, ERR1022332.contigs.RAST.CDS.430, ERR1022332.contigs.RAST.CDS.1841, ERR1022332.contigs.RAST.CDS.673, ERR1022332.contigs.RAST.CDS.1228, ERR1022332.contigs.RAST.CDS.1191, ERR1022332.contigs.RAST.CDS.1993, ERR1022332.contigs.RAST.CDS.1761, ERR1022332.contigs.RAST.CDS.1281, ERR1022332.contigs.RAST.CDS.2250, ERR1022332.contigs.RAST.CDS.1659, ERR1022332.contigs.RAST.CDS.18, ERR1022332.contigs.RAST.CDS.2276, ERR1022332.contigs.RAST.CDS.2582, ERR1022332.contigs.RAST.CDS.2636, ERR1022332.contigs.RAST.CDS.1675, ERR1022332.contigs.RAST.CDS.573, ERR1022332.contigs.RAST.CDS.2266, ERR1022332.contigs.RAST.CDS.635, ERR1022332.contigs.RAST.CDS.392, ERR1022332.contigs.RAST.CDS.798, ERR1022332.contigs.RAST.CDS.1286, ERR1022332.contigs.RAST.CDS.2534, ERR1022332.contigs.RAST.CDS.624, ERR1022332.contigs.RAST.CDS.2353, ERR1022332.contigs.RAST.CDS.1700, ERR1022332.contigs.RAST.CDS.1886, ERR1022332.contigs.RAST.CDS.2263, ERR1022332.contigs.RAST.CDS.758, ERR1022332.contigs.RAST.CDS.206, ERR1022332.contigs.RAST.CDS.641, ERR1022332.contigs.RAST.CDS.313, ERR1022332.contigs.RAST.CDS.1307, ERR1022332.contigs.RAST.CDS.2048, ERR1022332.contigs.RAST.CDS.122, ERR1022332.contigs.RAST.CDS.774, ERR1022332.contigs.RAST.CDS.773, ERR1022332.contigs.RAST.CDS.2393, ERR1022332.contigs.RAST.CDS.789, ERR1022332.contigs.RAST.CDS.1757, ERR1022332.contigs.RAST.CDS.1174, ERR1022332.contigs.RAST.CDS.1630, ERR1022332.contigs.RAST.CDS.1140, ERR1022332.contigs.RAST.CDS.2355, ERR1022332.contigs.RAST.CDS.521, ERR1022332.contigs.RAST.CDS.1627, ERR1022332.contigs.RAST.CDS.292, ERR1022332.contigs.RAST.CDS.1897, ERR1022332.contigs.RAST.CDS.1141, ERR1022332.contigs.RAST.CDS.522